AGORA2 Brachyspira pilosicoli P43 6 78: Sulfur metabolism
Organism: Brachyspira pilosicoli P43 6 78
7 reactions and 13 genes.

1. thiol-containing-reductant:hydroperoxide oxidoreductase (H2O2OR)
   2 Aryl thiol + Hydroperoxide <-> Water + alcohol + Oxidized thiol-containing reductant (R-S-S-R)  (cytosol)
   Genes: WP_014932156.1

2. 2-mercaptoethanesulfonate,acetoacetate:NADP+ oxidoreductase (MESAAOR)
   Acetoacetate + Coenzyme M + Nicotinamide adenine dinucleotide phosphate <-> Carbon dioxide + Nicotinamide adenine dinucleotide phosphate - reduced + 2-(2-Oxopropylthio)ethanesulfonate  (cytosol)
   Genes: WP_013244581.1

3. S-Methyl-3-phospho-1-thio-D-glycerate phosphohydrolase (MPTGPH)
   Water + S-Methyl-3-phospho-1-thio-D-glycerate <-> proton + S-Methyl-1-thio-D-glycerate + hydrogenphosphate  (cytosol)
   Genes: BPP43_RS05235 or BPP43_RS03815

4. thiocyanate aminohydrolase (TCAH)
   Water + 2 proton + thiocyanate <-> Carbonyl sulfide + Ammonium  (cytosol)
   Genes: BPP43_RS06430

5. 3-Phosphoadenylylsulfate:triglucosyl-1-O-alkyl-2-O-acylglycerol 6-sulfotransferase (TGAAGST)
   alpha-D-Glucosyl-1,6-alpha-D-glucosyl-1,6-alpha-D-glucosyl-1,3-1-O- alkyl-2-O-acylglycerol + Phosphoadenosine phosphosulfate <-> 6-Sulfo-alpha-D-glucosyl-1,6-alpha-D-glucosyl-1,6-alpha-D-glucosyl- 1,3-1-O-alkyl-2-O-acylglycerol + proton + adenosine 3,5-bismonophosphate(4-)  (cytosol)
   Genes: WP_015274774.1

6. Thioredoxin reductase (EC 1.8.1.9) (TRDRr)
   proton + Nicotinamide adenine dinucleotide phosphate - reduced + Oxidized thioredoxin <-> Nicotinamide adenine dinucleotide phosphate + Reduced thioredoxin  (cytosol)
   Genes: BPP43_RS06515 or BPP43_RS05500 or WP_015274316.1 or WP_013244781.1 or BPP43_RS04640
   MetaNetX MNXR84310

7. Thiosulfate thiol sulfurtransferase (TSULST)
   2 Reduced glutathione + thiosulfate(2-) <-> Oxidized glutathione + Hydrogen sulfide + Sulfite  (cytosol)
   Genes: BPP43_RS10775 or BPP43_RS02405
   MetaNetX MNXR84885